One subsystem of v1 (niazchebuet/mazie_CH), a genome-scale metabolic model of Zea mays: 1412 reactions and 258 genes (part 2 of 8).
The model file names no subsystems; reactions are grouped by the subsystem or pathway that their identifiers have in BiGG, VMH, KEGG or MetaCyc, so a group may be only a fragment of its pathway.

153. MR00096[w]
   H2O [ Mesophyll vacuole] + Ca+2 [ Mesophyll vacuole] + ATP [ Mesophyll vacuole] → Ca+2 [ Mesophyll cytosol] + Orthophosphate [ Mesophyll vacuole] + ADP [ Mesophyll vacuole]
   Genes: LOC103640660 [GRMZM2G104730] or LOC103642035 [GRMZM2G391042] or LOC103640660 [GRMZM2G104730] or LOC103639290 [GRMZM2G162426] or LOC103640660 [GRMZM2G104730] or LOC103635958 [cap1] or LOC103640660 [GRMZM2G104730] or GRMZM2G028812 or LOC103640660 [GRMZM2G104730] or LOC103632953 [GRMZM2G340139] or LOC103640660 [GRMZM2G104730] or LOC103632990 [GRMZM2G330422] or LOC103640660 [GRMZM2G104730] or LOC103630548 [GRMZM2G305159] or LOC103640660 [GRMZM2G104730] or LOC103626217 [GRMZM2G144420] or LOC103640660 [GRMZM2G104730] or LOC103626686 [GRMZM5G893864] or LOC103640660 [GRMZM2G104730] or LOC103626686 [GRMZM5G892495] or LOC103640660 [GRMZM2G104730] or LOC103626686 [GRMZM2G115280] or LOC103640660 [GRMZM2G104730] or LOC103654328 [GRMZM2G357620] or LOC103640660 [GRMZM2G104730] or LOC103654477 [GRMZM2G317270] or LOC103640660 [GRMZM2G104730] or LOC103650775 [GRMZM2G476000] or LOC103640660 [GRMZM2G104730] or GRMZM2G327999 or LOC103640660 [GRMZM2G104730] or LOC103645972 [GRMZM2G140328] or LOC103640660 [GRMZM2G104730] or LOC100383926 [GRMZM2G006977] or LOC103640660 [GRMZM2G104730] or LOC100192002 [GRMZM2G428096] or LOC103640660 [GRMZM2G104730] or LOC103640509 [GRMZM5G878058] or LOC103640660 [GRMZM2G104730] or LOC103641566 [GRMZM2G118919] or LOC103640660 [GRMZM2G104730] or LOC100383276 [GRMZM2G132712] or LOC103640660 [GRMZM2G104730] or LOC100381420 [GRMZM2G352695] or LOC103640660 [GRMZM2G104730] or AC233878.1_FGP004 or LOC103642035 [GRMZM2G391042] or LOC103639290 [GRMZM2G162426] or LOC103642035 [GRMZM2G391042] or LOC103635958 [cap1] or LOC103642035 [GRMZM2G391042] or GRMZM2G028812 or LOC103642035 [GRMZM2G391042] or LOC103632953 [GRMZM2G340139] or LOC103642035 [GRMZM2G391042] or LOC103632990 [GRMZM2G330422] or LOC103642035 [GRMZM2G391042] or LOC103630548 [GRMZM2G305159] or LOC103642035 [GRMZM2G391042] or LOC103626217 [GRMZM2G144420] or LOC103642035 [GRMZM2G391042] or LOC103626686 [GRMZM5G893864] or LOC103642035 [GRMZM2G391042] or LOC103626686 [GRMZM5G892495] or LOC103642035 [GRMZM2G391042] or LOC103626686 [GRMZM2G115280] or LOC103642035 [GRMZM2G391042] or LOC103654328 [GRMZM2G357620] or LOC103642035 [GRMZM2G391042] or LOC103654477 [GRMZM2G317270] or LOC103642035 [GRMZM2G391042] or LOC103650775 [GRMZM2G476000] or LOC103642035 [GRMZM2G391042] or GRMZM2G327999 or LOC103642035 [GRMZM2G391042] or LOC103645972 [GRMZM2G140328] or LOC103642035 [GRMZM2G391042] or LOC100383926 [GRMZM2G006977] or LOC103642035 [GRMZM2G391042] or LOC100192002 [GRMZM2G428096] or LOC103642035 [GRMZM2G391042] or LOC103640509 [GRMZM5G878058] or LOC103642035 [GRMZM2G391042] or LOC103641566 [GRMZM2G118919] or LOC103642035 [GRMZM2G391042] or LOC100383276 [GRMZM2G132712] or LOC103642035 [GRMZM2G391042] or LOC100381420 [GRMZM2G352695] or LOC103642035 [GRMZM2G391042] or AC233878.1_FGP004 or LOC103639290 [GRMZM2G162426] or LOC103635958 [cap1] or LOC103639290 [GRMZM2G162426] or GRMZM2G028812 or LOC103639290 [GRMZM2G162426] or LOC103632953 [GRMZM2G340139] or LOC103639290 [GRMZM2G162426] or LOC103632990 [GRMZM2G330422] or LOC103639290 [GRMZM2G162426] or LOC103630548 [GRMZM2G305159] or LOC103639290 [GRMZM2G162426] or LOC103626217 [GRMZM2G144420] or LOC103639290 [GRMZM2G162426] or LOC103626686 [GRMZM5G893864] or LOC103639290 [GRMZM2G162426] or LOC103626686 [GRMZM5G892495] or LOC103639290 [GRMZM2G162426] or LOC103626686 [GRMZM2G115280] or LOC103639290 [GRMZM2G162426] or LOC103654328 [GRMZM2G357620] or LOC103639290 [GRMZM2G162426] or LOC103654477 [GRMZM2G317270] or LOC103639290 [GRMZM2G162426] or LOC103650775 [GRMZM2G476000] or LOC103639290 [GRMZM2G162426] or GRMZM2G327999 or LOC103639290 [GRMZM2G162426] or LOC103645972 [GRMZM2G140328] or LOC103639290 [GRMZM2G162426] or LOC100383926 [GRMZM2G006977] or LOC103639290 [GRMZM2G162426] or LOC100192002 [GRMZM2G428096] or LOC103639290 [GRMZM2G162426] or LOC103640509 [GRMZM5G878058] or LOC103639290 [GRMZM2G162426] or LOC103641566 [GRMZM2G118919] or LOC103639290 [GRMZM2G162426] or LOC100383276 [GRMZM2G132712] or LOC103639290 [GRMZM2G162426] or LOC100381420 [GRMZM2G352695] or LOC103639290 [GRMZM2G162426] or AC233878.1_FGP004 or LOC103635958 [cap1] or GRMZM2G028812 or LOC103635958 [cap1] or LOC103632953 [GRMZM2G340139] or LOC103635958 [cap1] or LOC103632990 [GRMZM2G330422] or LOC103635958 [cap1] or LOC103630548 [GRMZM2G305159] or LOC103635958 [cap1] or LOC103626217 [GRMZM2G144420] or LOC103635958 [cap1] or LOC103626686 [GRMZM5G893864] or LOC103635958 [cap1] or LOC103626686 [GRMZM5G892495] or LOC103635958 [cap1] or LOC103626686 [GRMZM2G115280] or LOC103635958 [cap1] or LOC103654328 [GRMZM2G357620] or LOC103635958 [cap1] or LOC103654477 [GRMZM2G317270] or LOC103635958 [cap1] or LOC103650775 [GRMZM2G476000] or LOC103635958 [cap1] or GRMZM2G327999 or LOC103635958 [cap1] or LOC103645972 [GRMZM2G140328] or LOC103635958 [cap1] or LOC100383926 [GRMZM2G006977] or LOC103635958 [cap1] or LOC100192002 [GRMZM2G428096] or LOC103635958 [cap1] or LOC103640509 [GRMZM5G878058] or LOC103635958 [cap1] or LOC103641566 [GRMZM2G118919] or LOC103635958 [cap1] or LOC100383276 [GRMZM2G132712] or LOC103635958 [cap1] or LOC100381420 [GRMZM2G352695] or LOC103635958 [cap1] or AC233878.1_FGP004 or GRMZM2G028812 or LOC103632953 [GRMZM2G340139] or GRMZM2G028812 or LOC103632990 [GRMZM2G330422] or GRMZM2G028812 or LOC103630548 [GRMZM2G305159] or GRMZM2G028812 or LOC103626217 [GRMZM2G144420] or GRMZM2G028812 or LOC103626686 [GRMZM5G893864] or GRMZM2G028812 or LOC103626686 [GRMZM5G892495] or GRMZM2G028812 or LOC103626686 [GRMZM2G115280] or GRMZM2G028812 or LOC103654328 [GRMZM2G357620] or GRMZM2G028812 or LOC103654477 [GRMZM2G317270] or GRMZM2G028812 or LOC103650775 [GRMZM2G476000] or GRMZM2G028812 or GRMZM2G327999 or GRMZM2G028812 or LOC103645972 [GRMZM2G140328] or GRMZM2G028812 or LOC100383926 [GRMZM2G006977] or GRMZM2G028812 or LOC100192002 [GRMZM2G428096] or GRMZM2G028812 or LOC103640509 [GRMZM5G878058] or GRMZM2G028812 or LOC103641566 [GRMZM2G118919] or GRMZM2G028812 or LOC100383276 [GRMZM2G132712] or GRMZM2G028812 or LOC100381420 [GRMZM2G352695] or GRMZM2G028812 or AC233878.1_FGP004 or LOC103632953 [GRMZM2G340139] or LOC103632990 [GRMZM2G330422] or LOC103632953 [GRMZM2G340139] or LOC103630548 [GRMZM2G305159] or LOC103632953 [GRMZM2G340139] or LOC103626217 [GRMZM2G144420] or LOC103632953 [GRMZM2G340139] or LOC103626686 [GRMZM5G893864] or LOC103632953 [GRMZM2G340139] or LOC103626686 [GRMZM5G892495] or LOC103632953 [GRMZM2G340139] or LOC103626686 [GRMZM2G115280] or LOC103632953 [GRMZM2G340139] or LOC103654328 [GRMZM2G357620] or LOC103632953 [GRMZM2G340139] or LOC103654477 [GRMZM2G317270] or LOC103632953 [GRMZM2G340139] or LOC103650775 [GRMZM2G476000] or LOC103632953 [GRMZM2G340139] or GRMZM2G327999 or LOC103632953 [GRMZM2G340139] or LOC103645972 [GRMZM2G140328] or LOC103632953 [GRMZM2G340139] or LOC100383926 [GRMZM2G006977] or LOC103632953 [GRMZM2G340139] or LOC100192002 [GRMZM2G428096] or LOC103632953 [GRMZM2G340139] or LOC103640509 [GRMZM5G878058] or LOC103632953 [GRMZM2G340139] or LOC103641566 [GRMZM2G118919] or LOC103632953 [GRMZM2G340139] or LOC100383276 [GRMZM2G132712] or LOC103632953 [GRMZM2G340139] or LOC100381420 [GRMZM2G352695] or LOC103632953 [GRMZM2G340139] or AC233878.1_FGP004 or LOC103632990 [GRMZM2G330422] or LOC103630548 [GRMZM2G305159] or LOC103632990 [GRMZM2G330422] or LOC103626217 [GRMZM2G144420] or LOC103632990 [GRMZM2G330422] or LOC103626686 [GRMZM5G893864] or LOC103632990 [GRMZM2G330422] or LOC103626686 [GRMZM5G892495] or LOC103632990 [GRMZM2G330422] or LOC103626686 [GRMZM2G115280] or LOC103632990 [GRMZM2G330422] or LOC103654328 [GRMZM2G357620] or LOC103632990 [GRMZM2G330422] or LOC103654477 [GRMZM2G317270] or LOC103632990 [GRMZM2G330422] or LOC103650775 [GRMZM2G476000] or LOC103632990 [GRMZM2G330422] or GRMZM2G327999 or LOC103632990 [GRMZM2G330422] or LOC103645972 [GRMZM2G140328] or LOC103632990 [GRMZM2G330422] or LOC100383926 [GRMZM2G006977] or LOC103632990 [GRMZM2G330422] or LOC100192002 [GRMZM2G428096] or LOC103632990 [GRMZM2G330422] or LOC103640509 [GRMZM5G878058] or LOC103632990 [GRMZM2G330422] or LOC103641566 [GRMZM2G118919] or LOC103632990 [GRMZM2G330422] or LOC100383276 [GRMZM2G132712] or LOC103632990 [GRMZM2G330422] or LOC100381420 [GRMZM2G352695] or LOC103632990 [GRMZM2G330422] or AC233878.1_FGP004 or LOC103630548 [GRMZM2G305159] or LOC103626217 [GRMZM2G144420] or LOC103630548 [GRMZM2G305159] or LOC103626686 [GRMZM5G893864] or LOC103630548 [GRMZM2G305159] or LOC103626686 [GRMZM5G892495] or LOC103630548 [GRMZM2G305159] or LOC103626686 [GRMZM2G115280] or LOC103630548 [GRMZM2G305159] or LOC103654328 [GRMZM2G357620] or LOC103630548 [GRMZM2G305159] or LOC103654477 [GRMZM2G317270] or LOC103630548 [GRMZM2G305159] or LOC103650775 [GRMZM2G476000] or LOC103630548 [GRMZM2G305159] or GRMZM2G327999 or LOC103630548 [GRMZM2G305159] or LOC103645972 [GRMZM2G140328] or LOC103630548 [GRMZM2G305159] or LOC100383926 [GRMZM2G006977] or LOC103630548 [GRMZM2G305159] or LOC100192002 [GRMZM2G428096] or LOC103630548 [GRMZM2G305159] or LOC103640509 [GRMZM5G878058] or LOC103630548 [GRMZM2G305159] or LOC103641566 [GRMZM2G118919] or LOC103630548 [GRMZM2G305159] or LOC100383276 [GRMZM2G132712] or LOC103630548 [GRMZM2G305159] or LOC100381420 [GRMZM2G352695] or LOC103630548 [GRMZM2G305159] or AC233878.1_FGP004 or LOC103626217 [GRMZM2G144420] or LOC103626686 [GRMZM5G893864] or LOC103626217 [GRMZM2G144420] or LOC103626686 [GRMZM5G892495] or LOC103626217 [GRMZM2G144420] or LOC103626686 [GRMZM2G115280] or LOC103626217 [GRMZM2G144420] or LOC103654328 [GRMZM2G357620] or LOC103626217 [GRMZM2G144420] or LOC103654477 [GRMZM2G317270] or LOC103626217 [GRMZM2G144420] or LOC103650775 [GRMZM2G476000] or LOC103626217 [GRMZM2G144420] or GRMZM2G327999 or LOC103626217 [GRMZM2G144420] or LOC103645972 [GRMZM2G140328] or LOC103626217 [GRMZM2G144420] or LOC100383926 [GRMZM2G006977] or LOC103626217 [GRMZM2G144420] or LOC100192002 [GRMZM2G428096] or LOC103626217 [GRMZM2G144420] or LOC103640509 [GRMZM5G878058] or LOC103626217 [GRMZM2G144420] or LOC103641566 [GRMZM2G118919] or LOC103626217 [GRMZM2G144420] or LOC100383276 [GRMZM2G132712] or LOC103626217 [GRMZM2G144420] or LOC100381420 [GRMZM2G352695] or LOC103626217 [GRMZM2G144420] or AC233878.1_FGP004 or LOC103626686 [GRMZM5G893864] or LOC103626686 [GRMZM5G892495] or LOC103626686 [GRMZM5G893864] or LOC103626686 [GRMZM2G115280] or LOC103626686 [GRMZM5G893864] or LOC103654328 [GRMZM2G357620] or LOC103626686 [GRMZM5G893864] or LOC103654477 [GRMZM2G317270] or LOC103626686 [GRMZM5G893864] or LOC103650775 [GRMZM2G476000] or LOC103626686 [GRMZM5G893864] or GRMZM2G327999 or LOC103626686 [GRMZM5G893864] or LOC103645972 [GRMZM2G140328] or LOC103626686 [GRMZM5G893864] or LOC100383926 [GRMZM2G006977] or LOC103626686 [GRMZM5G893864] or LOC100192002 [GRMZM2G428096] or LOC103626686 [GRMZM5G893864] or LOC103640509 [GRMZM5G878058] or LOC103626686 [GRMZM5G893864] or LOC103641566 [GRMZM2G118919] or LOC103626686 [GRMZM5G893864] or LOC100383276 [GRMZM2G132712] or LOC103626686 [GRMZM5G893864] or LOC100381420 [GRMZM2G352695] or LOC103626686 [GRMZM5G893864] or AC233878.1_FGP004 or LOC103626686 [GRMZM5G892495] or LOC103626686 [GRMZM2G115280] or LOC103626686 [GRMZM5G892495] or LOC103654328 [GRMZM2G357620] or LOC103626686 [GRMZM5G892495] or LOC103654477 [GRMZM2G317270] or LOC103626686 [GRMZM5G892495] or LOC103650775 [GRMZM2G476000] or LOC103626686 [GRMZM5G892495] or GRMZM2G327999 or LOC103626686 [GRMZM5G892495] or LOC103645972 [GRMZM2G140328] or LOC103626686 [GRMZM5G892495] or LOC100383926 [GRMZM2G006977] or LOC103626686 [GRMZM5G892495] or LOC100192002 [GRMZM2G428096] or LOC103626686 [GRMZM5G892495] or LOC103640509 [GRMZM5G878058] or LOC103626686 [GRMZM5G892495] or LOC103641566 [GRMZM2G118919] or LOC103626686 [GRMZM5G892495] or LOC100383276 [GRMZM2G132712] or LOC103626686 [GRMZM5G892495] or LOC100381420 [GRMZM2G352695] or LOC103626686 [GRMZM5G892495] or AC233878.1_FGP004 or LOC103626686 [GRMZM2G115280] or LOC103654328 [GRMZM2G357620] or LOC103626686 [GRMZM2G115280] or LOC103654477 [GRMZM2G317270] or LOC103626686 [GRMZM2G115280] or LOC103650775 [GRMZM2G476000] or LOC103626686 [GRMZM2G115280] or GRMZM2G327999 or LOC103626686 [GRMZM2G115280] or LOC103645972 [GRMZM2G140328] or LOC103626686 [GRMZM2G115280] or LOC100383926 [GRMZM2G006977] or LOC103626686 [GRMZM2G115280] or LOC100192002 [GRMZM2G428096] or LOC103626686 [GRMZM2G115280] or LOC103640509 [GRMZM5G878058] or LOC103626686 [GRMZM2G115280] or LOC103641566 [GRMZM2G118919] or LOC103626686 [GRMZM2G115280] or LOC100383276 [GRMZM2G132712] or LOC103626686 [GRMZM2G115280] or LOC100381420 [GRMZM2G352695] or LOC103626686 [GRMZM2G115280] or AC233878.1_FGP004 or LOC103654328 [GRMZM2G357620] or LOC103654477 [GRMZM2G317270] or LOC103654328 [GRMZM2G357620] or LOC103650775 [GRMZM2G476000] or LOC103654328 [GRMZM2G357620] or GRMZM2G327999 or LOC103654328 [GRMZM2G357620] or LOC103645972 [GRMZM2G140328] or LOC103654328 [GRMZM2G357620] or LOC100383926 [GRMZM2G006977] or LOC103654328 [GRMZM2G357620] or LOC100192002 [GRMZM2G428096] or LOC103654328 [GRMZM2G357620] or LOC103640509 [GRMZM5G878058] or LOC103654328 [GRMZM2G357620] or LOC103641566 [GRMZM2G118919] or LOC103654328 [GRMZM2G357620] or LOC100383276 [GRMZM2G132712] or LOC103654328 [GRMZM2G357620] or LOC100381420 [GRMZM2G352695] or LOC103654328 [GRMZM2G357620] or AC233878.1_FGP004 or LOC103654477 [GRMZM2G317270] or LOC103650775 [GRMZM2G476000] or LOC103654477 [GRMZM2G317270] or GRMZM2G327999 or LOC103654477 [GRMZM2G317270] or LOC103645972 [GRMZM2G140328] or LOC103654477 [GRMZM2G317270] or LOC100383926 [GRMZM2G006977] or LOC103654477 [GRMZM2G317270] or LOC100192002 [GRMZM2G428096] or LOC103654477 [GRMZM2G317270] or LOC103640509 [GRMZM5G878058] or LOC103654477 [GRMZM2G317270] or LOC103641566 [GRMZM2G118919] or LOC103654477 [GRMZM2G317270] or LOC100383276 [GRMZM2G132712] or LOC103654477 [GRMZM2G317270] or LOC100381420 [GRMZM2G352695] or LOC103654477 [GRMZM2G317270] or AC233878.1_FGP004 or LOC103650775 [GRMZM2G476000] or GRMZM2G327999 or LOC103650775 [GRMZM2G476000] or LOC103645972 [GRMZM2G140328] or LOC103650775 [GRMZM2G476000] or LOC100383926 [GRMZM2G006977] or LOC103650775 [GRMZM2G476000] or LOC100192002 [GRMZM2G428096] or LOC103650775 [GRMZM2G476000] or LOC103640509 [GRMZM5G878058] or LOC103650775 [GRMZM2G476000] or LOC103641566 [GRMZM2G118919] or LOC103650775 [GRMZM2G476000] or LOC100383276 [GRMZM2G132712] or LOC103650775 [GRMZM2G476000] or LOC100381420 [GRMZM2G352695] or LOC103650775 [GRMZM2G476000] or AC233878.1_FGP004 or GRMZM2G327999 or LOC103645972 [GRMZM2G140328] or GRMZM2G327999 or LOC100383926 [GRMZM2G006977] or GRMZM2G327999 or LOC100192002 [GRMZM2G428096] or GRMZM2G327999 or LOC103640509 [GRMZM5G878058] or GRMZM2G327999 or LOC103641566 [GRMZM2G118919] or GRMZM2G327999 or LOC100383276 [GRMZM2G132712] or GRMZM2G327999 or LOC100381420 [GRMZM2G352695] or GRMZM2G327999 or AC233878.1_FGP004 or LOC103645972 [GRMZM2G140328] or LOC100383926 [GRMZM2G006977] or LOC103645972 [GRMZM2G140328] or LOC100192002 [GRMZM2G428096] or LOC103645972 [GRMZM2G140328] or LOC103640509 [GRMZM5G878058] or LOC103645972 [GRMZM2G140328] or LOC103641566 [GRMZM2G118919] or LOC103645972 [GRMZM2G140328] or LOC100383276 [GRMZM2G132712] or LOC103645972 [GRMZM2G140328] or LOC100381420 [GRMZM2G352695] or LOC103645972 [GRMZM2G140328] or AC233878.1_FGP004 or LOC100383926 [GRMZM2G006977] or LOC100192002 [GRMZM2G428096] or LOC100383926 [GRMZM2G006977] or LOC103640509 [GRMZM5G878058] or LOC100383926 [GRMZM2G006977] or LOC103641566 [GRMZM2G118919] or LOC100383926 [GRMZM2G006977] or LOC100383276 [GRMZM2G132712] or LOC100383926 [GRMZM2G006977] or LOC100381420 [GRMZM2G352695] or LOC100383926 [GRMZM2G006977] or AC233878.1_FGP004 or LOC100192002 [GRMZM2G428096] or LOC103640509 [GRMZM5G878058] or LOC100192002 [GRMZM2G428096] or LOC103641566 [GRMZM2G118919] or LOC100192002 [GRMZM2G428096] or LOC100383276 [GRMZM2G132712] or LOC100192002 [GRMZM2G428096] or LOC100381420 [GRMZM2G352695] or LOC100192002 [GRMZM2G428096] or AC233878.1_FGP004 or LOC103640509 [GRMZM5G878058] or LOC103641566 [GRMZM2G118919] or LOC103640509 [GRMZM5G878058] or LOC100383276 [GRMZM2G132712] or LOC103640509 [GRMZM5G878058] or LOC100381420 [GRMZM2G352695] or LOC103640509 [GRMZM5G878058] or AC233878.1_FGP004 or LOC103641566 [GRMZM2G118919] or LOC100383276 [GRMZM2G132712] or LOC103641566 [GRMZM2G118919] or LOC100381420 [GRMZM2G352695] or LOC103641566 [GRMZM2G118919] or AC233878.1_FGP004 or LOC100383276 [GRMZM2G132712] or LOC100381420 [GRMZM2G352695] or LOC100383276 [GRMZM2G132712] or AC233878.1_FGP004 or LOC100381420 [GRMZM2G352695] or AC233878.1_FGP004

154. MR00899[c]
   H+ [ Bundle sheath extracellular] + Alpha-Glucose [ Bundle sheath extracellular] → Alpha-Glucose [ Bundle sheath cytosol] + H+ [ Bundle sheath cytosol]
   Genes: LOC100304080 [GRMZM2G098679] or GRMZM2G160504

155. BSC Exchange of ALPHA-GLUCOSE
   Alpha-Glucose [ Bundle sheath cytosol] → Alpha-Glucose [ Leaf]

156. MR00899[d]
   H+ [ Mesophyll extracellular] + Alpha-Glucose [ Mesophyll extracellular] → Alpha-Glucose [ Mesophyll cytosol] + H+ [ Mesophyll cytosol]
   Genes: LOC100304080 [GRMZM2G098679] or GRMZM2G160504

157. MC Exchange of ALPHA-GLUCOSE
   Alpha-Glucose [ Mesophyll cytosol] → Alpha-Glucose [ Leaf]

158. MR00969[c]
   Zinc Cation [ Bundle sheath extracellular] → Zinc Cation [ Bundle sheath cytosol]
   Genes: LOC100283249 [GRMZM2G034551] or LOC100281849 [GRMZM2G093276] or LOC100283249 [GRMZM2G034551] or LOC100282628 [GRMZM2G045849] or LOC100281849 [GRMZM2G093276] or LOC100282628 [GRMZM2G045849]

159. MR00969[d]
   Zinc Cation [ Mesophyll extracellular] → Zinc Cation [ Mesophyll cytosol]
   Genes: LOC100283249 [GRMZM2G034551] or LOC100281849 [GRMZM2G093276] or LOC100283249 [GRMZM2G034551] or LOC100282628 [GRMZM2G045849] or LOC100281849 [GRMZM2G093276] or LOC100282628 [GRMZM2G045849]

160. MR00970[c]
   Copper [ Bundle sheath extracellular] → Copper [ Bundle sheath cytosol]
   Genes: LOC100304350 [GRMZM2G102786] or LOC100286321 [GRMZM2G042412] or LOC100304350 [GRMZM2G102786] or LOC103646489 [GRMZM2G055279] or LOC100286321 [GRMZM2G042412] or LOC103646489 [GRMZM2G055279]

161. Transport of CU+2 from B,c to B,p
   Copper [ Bundle sheath cytosol] → Copper [ Bundle sheath plastid]

162. MR00095[p]
   H2O [ Bundle sheath plastid] + ATP [ Bundle sheath plastid] + Copper [ Bundle sheath plastid] → Orthophosphate [ Bundle sheath plastid] + ADP [ Bundle sheath plastid] + Copper [ Bundle sheath cytosol]
   Genes: LOC100284630 [GRMZM2G000219] or LOC103640187 [GRMZM2G151406] or LOC100284630 [GRMZM2G000219] or LOC103640187 [GRMZM2G404702] or LOC100284630 [GRMZM2G000219] or LOC100281997 [GRMZM2G028134] or LOC100284630 [GRMZM2G000219] or LOC103636236 [GRMZM5G887216] or LOC100284630 [GRMZM2G000219] or AC205008.4_FGP002 or LOC100284630 [GRMZM2G000219] or LOC103629857 [GRMZM2G169788] or LOC100284630 [GRMZM2G000219] or LOC103626217 [GRMZM2G144420] or LOC100284630 [GRMZM2G000219] or LOC100501494 [GRMZM2G099191] or LOC100284630 [GRMZM2G000219] or LOC103626849 [GRMZM2G029951] or LOC100284630 [GRMZM2G000219] or LOC100381708 [GRMZM2G315931] or LOC100284630 [GRMZM2G000219] or LOC100501149 [GRMZM2G010152] or LOC100284630 [GRMZM2G000219] or GRMZM2G123765 or LOC100284630 [GRMZM2G000219] or LOC100502454 [GRMZM2G150450] or LOC100284630 [GRMZM2G000219] or LOC100274413 [GRMZM2G144083] or LOC100284630 [GRMZM2G000219] or LOC103646092 [GRMZM2G143512] or LOC100284630 [GRMZM2G000219] or LOC103646419 [GRMZM2G112039] or LOC100284630 [GRMZM2G000219] or LOC103647210 [GRMZM2G175576] or LOC103640187 [GRMZM2G151406] or LOC103640187 [GRMZM2G404702] or LOC103640187 [GRMZM2G151406] or LOC100281997 [GRMZM2G028134] or LOC103640187 [GRMZM2G151406] or LOC103636236 [GRMZM5G887216] or LOC103640187 [GRMZM2G151406] or AC205008.4_FGP002 or LOC103640187 [GRMZM2G151406] or LOC103629857 [GRMZM2G169788] or LOC103640187 [GRMZM2G151406] or LOC103626217 [GRMZM2G144420] or LOC103640187 [GRMZM2G151406] or LOC100501494 [GRMZM2G099191] or LOC103640187 [GRMZM2G151406] or LOC103626849 [GRMZM2G029951] or LOC103640187 [GRMZM2G151406] or LOC100381708 [GRMZM2G315931] or LOC103640187 [GRMZM2G151406] or LOC100501149 [GRMZM2G010152] or LOC103640187 [GRMZM2G151406] or GRMZM2G123765 or LOC103640187 [GRMZM2G151406] or LOC100502454 [GRMZM2G150450] or LOC103640187 [GRMZM2G151406] or LOC100274413 [GRMZM2G144083] or LOC103640187 [GRMZM2G151406] or LOC103646092 [GRMZM2G143512] or LOC103640187 [GRMZM2G151406] or LOC103646419 [GRMZM2G112039] or LOC103640187 [GRMZM2G151406] or LOC103647210 [GRMZM2G175576] or LOC103640187 [GRMZM2G404702] or LOC100281997 [GRMZM2G028134] or LOC103640187 [GRMZM2G404702] or LOC103636236 [GRMZM5G887216] or LOC103640187 [GRMZM2G404702] or AC205008.4_FGP002 or LOC103640187 [GRMZM2G404702] or LOC103629857 [GRMZM2G169788] or LOC103640187 [GRMZM2G404702] or LOC103626217 [GRMZM2G144420] or LOC103640187 [GRMZM2G404702] or LOC100501494 [GRMZM2G099191] or LOC103640187 [GRMZM2G404702] or LOC103626849 [GRMZM2G029951] or LOC103640187 [GRMZM2G404702] or LOC100381708 [GRMZM2G315931] or LOC103640187 [GRMZM2G404702] or LOC100501149 [GRMZM2G010152] or LOC103640187 [GRMZM2G404702] or GRMZM2G123765 or LOC103640187 [GRMZM2G404702] or LOC100502454 [GRMZM2G150450] or LOC103640187 [GRMZM2G404702] or LOC100274413 [GRMZM2G144083] or LOC103640187 [GRMZM2G404702] or LOC103646092 [GRMZM2G143512] or LOC103640187 [GRMZM2G404702] or LOC103646419 [GRMZM2G112039] or LOC103640187 [GRMZM2G404702] or LOC103647210 [GRMZM2G175576] or LOC100281997 [GRMZM2G028134] or LOC103636236 [GRMZM5G887216] or LOC100281997 [GRMZM2G028134] or AC205008.4_FGP002 or LOC100281997 [GRMZM2G028134] or LOC103629857 [GRMZM2G169788] or LOC100281997 [GRMZM2G028134] or LOC103626217 [GRMZM2G144420] or LOC100281997 [GRMZM2G028134] or LOC100501494 [GRMZM2G099191] or LOC100281997 [GRMZM2G028134] or LOC103626849 [GRMZM2G029951] or LOC100281997 [GRMZM2G028134] or LOC100381708 [GRMZM2G315931] or LOC100281997 [GRMZM2G028134] or LOC100501149 [GRMZM2G010152] or LOC100281997 [GRMZM2G028134] or GRMZM2G123765 or LOC100281997 [GRMZM2G028134] or LOC100502454 [GRMZM2G150450] or LOC100281997 [GRMZM2G028134] or LOC100274413 [GRMZM2G144083] or LOC100281997 [GRMZM2G028134] or LOC103646092 [GRMZM2G143512] or LOC100281997 [GRMZM2G028134] or LOC103646419 [GRMZM2G112039] or LOC100281997 [GRMZM2G028134] or LOC103647210 [GRMZM2G175576] or LOC103636236 [GRMZM5G887216] or AC205008.4_FGP002 or LOC103636236 [GRMZM5G887216] or LOC103629857 [GRMZM2G169788] or LOC103636236 [GRMZM5G887216] or LOC103626217 [GRMZM2G144420] or LOC103636236 [GRMZM5G887216] or LOC100501494 [GRMZM2G099191] or LOC103636236 [GRMZM5G887216] or LOC103626849 [GRMZM2G029951] or LOC103636236 [GRMZM5G887216] or LOC100381708 [GRMZM2G315931] or LOC103636236 [GRMZM5G887216] or LOC100501149 [GRMZM2G010152] or LOC103636236 [GRMZM5G887216] or GRMZM2G123765 or LOC103636236 [GRMZM5G887216] or LOC100502454 [GRMZM2G150450] or LOC103636236 [GRMZM5G887216] or LOC100274413 [GRMZM2G144083] or LOC103636236 [GRMZM5G887216] or LOC103646092 [GRMZM2G143512] or LOC103636236 [GRMZM5G887216] or LOC103646419 [GRMZM2G112039] or LOC103636236 [GRMZM5G887216] or LOC103647210 [GRMZM2G175576] or AC205008.4_FGP002 or LOC103629857 [GRMZM2G169788] or AC205008.4_FGP002 or LOC103626217 [GRMZM2G144420] or AC205008.4_FGP002 or LOC100501494 [GRMZM2G099191] or AC205008.4_FGP002 or LOC103626849 [GRMZM2G029951] or AC205008.4_FGP002 or LOC100381708 [GRMZM2G315931] or AC205008.4_FGP002 or LOC100501149 [GRMZM2G010152] or AC205008.4_FGP002 or GRMZM2G123765 or AC205008.4_FGP002 or LOC100502454 [GRMZM2G150450] or AC205008.4_FGP002 or LOC100274413 [GRMZM2G144083] or AC205008.4_FGP002 or LOC103646092 [GRMZM2G143512] or AC205008.4_FGP002 or LOC103646419 [GRMZM2G112039] or AC205008.4_FGP002 or LOC103647210 [GRMZM2G175576] or LOC103629857 [GRMZM2G169788] or LOC103626217 [GRMZM2G144420] or LOC103629857 [GRMZM2G169788] or LOC100501494 [GRMZM2G099191] or LOC103629857 [GRMZM2G169788] or LOC103626849 [GRMZM2G029951] or LOC103629857 [GRMZM2G169788] or LOC100381708 [GRMZM2G315931] or LOC103629857 [GRMZM2G169788] or LOC100501149 [GRMZM2G010152] or LOC103629857 [GRMZM2G169788] or GRMZM2G123765 or LOC103629857 [GRMZM2G169788] or LOC100502454 [GRMZM2G150450] or LOC103629857 [GRMZM2G169788] or LOC100274413 [GRMZM2G144083] or LOC103629857 [GRMZM2G169788] or LOC103646092 [GRMZM2G143512] or LOC103629857 [GRMZM2G169788] or LOC103646419 [GRMZM2G112039] or LOC103629857 [GRMZM2G169788] or LOC103647210 [GRMZM2G175576] or LOC103626217 [GRMZM2G144420] or LOC100501494 [GRMZM2G099191] or LOC103626217 [GRMZM2G144420] or LOC103626849 [GRMZM2G029951] or LOC103626217 [GRMZM2G144420] or LOC100381708 [GRMZM2G315931] or LOC103626217 [GRMZM2G144420] or LOC100501149 [GRMZM2G010152] or LOC103626217 [GRMZM2G144420] or GRMZM2G123765 or LOC103626217 [GRMZM2G144420] or LOC100502454 [GRMZM2G150450] or LOC103626217 [GRMZM2G144420] or LOC100274413 [GRMZM2G144083] or LOC103626217 [GRMZM2G144420] or LOC103646092 [GRMZM2G143512] or LOC103626217 [GRMZM2G144420] or LOC103646419 [GRMZM2G112039] or LOC103626217 [GRMZM2G144420] or LOC103647210 [GRMZM2G175576] or LOC100501494 [GRMZM2G099191] or LOC103626849 [GRMZM2G029951] or LOC100501494 [GRMZM2G099191] or LOC100381708 [GRMZM2G315931] or LOC100501494 [GRMZM2G099191] or LOC100501149 [GRMZM2G010152] or LOC100501494 [GRMZM2G099191] or GRMZM2G123765 or LOC100501494 [GRMZM2G099191] or LOC100502454 [GRMZM2G150450] or LOC100501494 [GRMZM2G099191] or LOC100274413 [GRMZM2G144083] or LOC100501494 [GRMZM2G099191] or LOC103646092 [GRMZM2G143512] or LOC100501494 [GRMZM2G099191] or LOC103646419 [GRMZM2G112039] or LOC100501494 [GRMZM2G099191] or LOC103647210 [GRMZM2G175576] or LOC103626849 [GRMZM2G029951] or LOC100381708 [GRMZM2G315931] or LOC103626849 [GRMZM2G029951] or LOC100501149 [GRMZM2G010152] or LOC103626849 [GRMZM2G029951] or GRMZM2G123765 or LOC103626849 [GRMZM2G029951] or LOC100502454 [GRMZM2G150450] or LOC103626849 [GRMZM2G029951] or LOC100274413 [GRMZM2G144083] or LOC103626849 [GRMZM2G029951] or LOC103646092 [GRMZM2G143512] or LOC103626849 [GRMZM2G029951] or LOC103646419 [GRMZM2G112039] or LOC103626849 [GRMZM2G029951] or LOC103647210 [GRMZM2G175576] or LOC100381708 [GRMZM2G315931] or LOC100501149 [GRMZM2G010152] or LOC100381708 [GRMZM2G315931] or GRMZM2G123765 or LOC100381708 [GRMZM2G315931] or LOC100502454 [GRMZM2G150450] or LOC100381708 [GRMZM2G315931] or LOC100274413 [GRMZM2G144083] or LOC100381708 [GRMZM2G315931] or LOC103646092 [GRMZM2G143512] or LOC100381708 [GRMZM2G315931] or LOC103646419 [GRMZM2G112039] or LOC100381708 [GRMZM2G315931] or LOC103647210 [GRMZM2G175576] or LOC100501149 [GRMZM2G010152] or GRMZM2G123765 or LOC100501149 [GRMZM2G010152] or LOC100502454 [GRMZM2G150450] or LOC100501149 [GRMZM2G010152] or LOC100274413 [GRMZM2G144083] or LOC100501149 [GRMZM2G010152] or LOC103646092 [GRMZM2G143512] or LOC100501149 [GRMZM2G010152] or LOC103646419 [GRMZM2G112039] or LOC100501149 [GRMZM2G010152] or LOC103647210 [GRMZM2G175576] or GRMZM2G123765 or LOC100502454 [GRMZM2G150450] or GRMZM2G123765 or LOC100274413 [GRMZM2G144083] or GRMZM2G123765 or LOC103646092 [GRMZM2G143512] or GRMZM2G123765 or LOC103646419 [GRMZM2G112039] or GRMZM2G123765 or LOC103647210 [GRMZM2G175576] or LOC100502454 [GRMZM2G150450] or LOC100274413 [GRMZM2G144083] or LOC100502454 [GRMZM2G150450] or LOC103646092 [GRMZM2G143512] or LOC100502454 [GRMZM2G150450] or LOC103646419 [GRMZM2G112039] or LOC100502454 [GRMZM2G150450] or LOC103647210 [GRMZM2G175576] or LOC100274413 [GRMZM2G144083] or LOC103646092 [GRMZM2G143512] or LOC100274413 [GRMZM2G144083] or LOC103646419 [GRMZM2G112039] or LOC100274413 [GRMZM2G144083] or LOC103647210 [GRMZM2G175576] or LOC103646092 [GRMZM2G143512] or LOC103646419 [GRMZM2G112039] or LOC103646092 [GRMZM2G143512] or LOC103647210 [GRMZM2G175576] or LOC103646419 [GRMZM2G112039] or LOC103647210 [GRMZM2G175576]

163. MR00970[d]
   Copper [ Mesophyll extracellular] → Copper [ Mesophyll cytosol]
   Genes: LOC100304350 [GRMZM2G102786] or LOC100286321 [GRMZM2G042412] or LOC100304350 [GRMZM2G102786] or LOC103646489 [GRMZM2G055279] or LOC100286321 [GRMZM2G042412] or LOC103646489 [GRMZM2G055279]

164. MR00889[q]
   H2O [ Mesophyll cytosol] + ATP [ Mesophyll cytosol] + Copper [ Mesophyll cytosol] → ADP [ Mesophyll cytosol] + Orthophosphate [ Mesophyll cytosol] + Copper [ Mesophyll plastid]
   Genes: LOC100284630 [GRMZM2G000219]

165. MR00095[q]
   H2O [ Mesophyll plastid] + ATP [ Mesophyll plastid] + Copper [ Mesophyll plastid] → Orthophosphate [ Mesophyll plastid] + ADP [ Mesophyll plastid] + Copper [ Mesophyll cytosol]
   Genes: LOC100284630 [GRMZM2G000219] or LOC103640187 [GRMZM2G151406] or LOC100284630 [GRMZM2G000219] or LOC103640187 [GRMZM2G404702] or LOC100284630 [GRMZM2G000219] or LOC100281997 [GRMZM2G028134] or LOC100284630 [GRMZM2G000219] or LOC103636236 [GRMZM5G887216] or LOC100284630 [GRMZM2G000219] or AC205008.4_FGP002 or LOC100284630 [GRMZM2G000219] or LOC103629857 [GRMZM2G169788] or LOC100284630 [GRMZM2G000219] or LOC103626217 [GRMZM2G144420] or LOC100284630 [GRMZM2G000219] or LOC100501494 [GRMZM2G099191] or LOC100284630 [GRMZM2G000219] or LOC103626849 [GRMZM2G029951] or LOC100284630 [GRMZM2G000219] or LOC100381708 [GRMZM2G315931] or LOC100284630 [GRMZM2G000219] or LOC100501149 [GRMZM2G010152] or LOC100284630 [GRMZM2G000219] or GRMZM2G123765 or LOC100284630 [GRMZM2G000219] or LOC100502454 [GRMZM2G150450] or LOC100284630 [GRMZM2G000219] or LOC100274413 [GRMZM2G144083] or LOC100284630 [GRMZM2G000219] or LOC103646092 [GRMZM2G143512] or LOC100284630 [GRMZM2G000219] or LOC103646419 [GRMZM2G112039] or LOC100284630 [GRMZM2G000219] or LOC103647210 [GRMZM2G175576] or LOC103640187 [GRMZM2G151406] or LOC103640187 [GRMZM2G404702] or LOC103640187 [GRMZM2G151406] or LOC100281997 [GRMZM2G028134] or LOC103640187 [GRMZM2G151406] or LOC103636236 [GRMZM5G887216] or LOC103640187 [GRMZM2G151406] or AC205008.4_FGP002 or LOC103640187 [GRMZM2G151406] or LOC103629857 [GRMZM2G169788] or LOC103640187 [GRMZM2G151406] or LOC103626217 [GRMZM2G144420] or LOC103640187 [GRMZM2G151406] or LOC100501494 [GRMZM2G099191] or LOC103640187 [GRMZM2G151406] or LOC103626849 [GRMZM2G029951] or LOC103640187 [GRMZM2G151406] or LOC100381708 [GRMZM2G315931] or LOC103640187 [GRMZM2G151406] or LOC100501149 [GRMZM2G010152] or LOC103640187 [GRMZM2G151406] or GRMZM2G123765 or LOC103640187 [GRMZM2G151406] or LOC100502454 [GRMZM2G150450] or LOC103640187 [GRMZM2G151406] or LOC100274413 [GRMZM2G144083] or LOC103640187 [GRMZM2G151406] or LOC103646092 [GRMZM2G143512] or LOC103640187 [GRMZM2G151406] or LOC103646419 [GRMZM2G112039] or LOC103640187 [GRMZM2G151406] or LOC103647210 [GRMZM2G175576] or LOC103640187 [GRMZM2G404702] or LOC100281997 [GRMZM2G028134] or LOC103640187 [GRMZM2G404702] or LOC103636236 [GRMZM5G887216] or LOC103640187 [GRMZM2G404702] or AC205008.4_FGP002 or LOC103640187 [GRMZM2G404702] or LOC103629857 [GRMZM2G169788] or LOC103640187 [GRMZM2G404702] or LOC103626217 [GRMZM2G144420] or LOC103640187 [GRMZM2G404702] or LOC100501494 [GRMZM2G099191] or LOC103640187 [GRMZM2G404702] or LOC103626849 [GRMZM2G029951] or LOC103640187 [GRMZM2G404702] or LOC100381708 [GRMZM2G315931] or LOC103640187 [GRMZM2G404702] or LOC100501149 [GRMZM2G010152] or LOC103640187 [GRMZM2G404702] or GRMZM2G123765 or LOC103640187 [GRMZM2G404702] or LOC100502454 [GRMZM2G150450] or LOC103640187 [GRMZM2G404702] or LOC100274413 [GRMZM2G144083] or LOC103640187 [GRMZM2G404702] or LOC103646092 [GRMZM2G143512] or LOC103640187 [GRMZM2G404702] or LOC103646419 [GRMZM2G112039] or LOC103640187 [GRMZM2G404702] or LOC103647210 [GRMZM2G175576] or LOC100281997 [GRMZM2G028134] or LOC103636236 [GRMZM5G887216] or LOC100281997 [GRMZM2G028134] or AC205008.4_FGP002 or LOC100281997 [GRMZM2G028134] or LOC103629857 [GRMZM2G169788] or LOC100281997 [GRMZM2G028134] or LOC103626217 [GRMZM2G144420] or LOC100281997 [GRMZM2G028134] or LOC100501494 [GRMZM2G099191] or LOC100281997 [GRMZM2G028134] or LOC103626849 [GRMZM2G029951] or LOC100281997 [GRMZM2G028134] or LOC100381708 [GRMZM2G315931] or LOC100281997 [GRMZM2G028134] or LOC100501149 [GRMZM2G010152] or LOC100281997 [GRMZM2G028134] or GRMZM2G123765 or LOC100281997 [GRMZM2G028134] or LOC100502454 [GRMZM2G150450] or LOC100281997 [GRMZM2G028134] or LOC100274413 [GRMZM2G144083] or LOC100281997 [GRMZM2G028134] or LOC103646092 [GRMZM2G143512] or LOC100281997 [GRMZM2G028134] or LOC103646419 [GRMZM2G112039] or LOC100281997 [GRMZM2G028134] or LOC103647210 [GRMZM2G175576] or LOC103636236 [GRMZM5G887216] or AC205008.4_FGP002 or LOC103636236 [GRMZM5G887216] or LOC103629857 [GRMZM2G169788] or LOC103636236 [GRMZM5G887216] or LOC103626217 [GRMZM2G144420] or LOC103636236 [GRMZM5G887216] or LOC100501494 [GRMZM2G099191] or LOC103636236 [GRMZM5G887216] or LOC103626849 [GRMZM2G029951] or LOC103636236 [GRMZM5G887216] or LOC100381708 [GRMZM2G315931] or LOC103636236 [GRMZM5G887216] or LOC100501149 [GRMZM2G010152] or LOC103636236 [GRMZM5G887216] or GRMZM2G123765 or LOC103636236 [GRMZM5G887216] or LOC100502454 [GRMZM2G150450] or LOC103636236 [GRMZM5G887216] or LOC100274413 [GRMZM2G144083] or LOC103636236 [GRMZM5G887216] or LOC103646092 [GRMZM2G143512] or LOC103636236 [GRMZM5G887216] or LOC103646419 [GRMZM2G112039] or LOC103636236 [GRMZM5G887216] or LOC103647210 [GRMZM2G175576] or AC205008.4_FGP002 or LOC103629857 [GRMZM2G169788] or AC205008.4_FGP002 or LOC103626217 [GRMZM2G144420] or AC205008.4_FGP002 or LOC100501494 [GRMZM2G099191] or AC205008.4_FGP002 or LOC103626849 [GRMZM2G029951] or AC205008.4_FGP002 or LOC100381708 [GRMZM2G315931] or AC205008.4_FGP002 or LOC100501149 [GRMZM2G010152] or AC205008.4_FGP002 or GRMZM2G123765 or AC205008.4_FGP002 or LOC100502454 [GRMZM2G150450] or AC205008.4_FGP002 or LOC100274413 [GRMZM2G144083] or AC205008.4_FGP002 or LOC103646092 [GRMZM2G143512] or AC205008.4_FGP002 or LOC103646419 [GRMZM2G112039] or AC205008.4_FGP002 or LOC103647210 [GRMZM2G175576] or LOC103629857 [GRMZM2G169788] or LOC103626217 [GRMZM2G144420] or LOC103629857 [GRMZM2G169788] or LOC100501494 [GRMZM2G099191] or LOC103629857 [GRMZM2G169788] or LOC103626849 [GRMZM2G029951] or LOC103629857 [GRMZM2G169788] or LOC100381708 [GRMZM2G315931] or LOC103629857 [GRMZM2G169788] or LOC100501149 [GRMZM2G010152] or LOC103629857 [GRMZM2G169788] or GRMZM2G123765 or LOC103629857 [GRMZM2G169788] or LOC100502454 [GRMZM2G150450] or LOC103629857 [GRMZM2G169788] or LOC100274413 [GRMZM2G144083] or LOC103629857 [GRMZM2G169788] or LOC103646092 [GRMZM2G143512] or LOC103629857 [GRMZM2G169788] or LOC103646419 [GRMZM2G112039] or LOC103629857 [GRMZM2G169788] or LOC103647210 [GRMZM2G175576] or LOC103626217 [GRMZM2G144420] or LOC100501494 [GRMZM2G099191] or LOC103626217 [GRMZM2G144420] or LOC103626849 [GRMZM2G029951] or LOC103626217 [GRMZM2G144420] or LOC100381708 [GRMZM2G315931] or LOC103626217 [GRMZM2G144420] or LOC100501149 [GRMZM2G010152] or LOC103626217 [GRMZM2G144420] or GRMZM2G123765 or LOC103626217 [GRMZM2G144420] or LOC100502454 [GRMZM2G150450] or LOC103626217 [GRMZM2G144420] or LOC100274413 [GRMZM2G144083] or LOC103626217 [GRMZM2G144420] or LOC103646092 [GRMZM2G143512] or LOC103626217 [GRMZM2G144420] or LOC103646419 [GRMZM2G112039] or LOC103626217 [GRMZM2G144420] or LOC103647210 [GRMZM2G175576] or LOC100501494 [GRMZM2G099191] or LOC103626849 [GRMZM2G029951] or LOC100501494 [GRMZM2G099191] or LOC100381708 [GRMZM2G315931] or LOC100501494 [GRMZM2G099191] or LOC100501149 [GRMZM2G010152] or LOC100501494 [GRMZM2G099191] or GRMZM2G123765 or LOC100501494 [GRMZM2G099191] or LOC100502454 [GRMZM2G150450] or LOC100501494 [GRMZM2G099191] or LOC100274413 [GRMZM2G144083] or LOC100501494 [GRMZM2G099191] or LOC103646092 [GRMZM2G143512] or LOC100501494 [GRMZM2G099191] or LOC103646419 [GRMZM2G112039] or LOC100501494 [GRMZM2G099191] or LOC103647210 [GRMZM2G175576] or LOC103626849 [GRMZM2G029951] or LOC100381708 [GRMZM2G315931] or LOC103626849 [GRMZM2G029951] or LOC100501149 [GRMZM2G010152] or LOC103626849 [GRMZM2G029951] or GRMZM2G123765 or LOC103626849 [GRMZM2G029951] or LOC100502454 [GRMZM2G150450] or LOC103626849 [GRMZM2G029951] or LOC100274413 [GRMZM2G144083] or LOC103626849 [GRMZM2G029951] or LOC103646092 [GRMZM2G143512] or LOC103626849 [GRMZM2G029951] or LOC103646419 [GRMZM2G112039] or LOC103626849 [GRMZM2G029951] or LOC103647210 [GRMZM2G175576] or LOC100381708 [GRMZM2G315931] or LOC100501149 [GRMZM2G010152] or LOC100381708 [GRMZM2G315931] or GRMZM2G123765 or LOC100381708 [GRMZM2G315931] or LOC100502454 [GRMZM2G150450] or LOC100381708 [GRMZM2G315931] or LOC100274413 [GRMZM2G144083] or LOC100381708 [GRMZM2G315931] or LOC103646092 [GRMZM2G143512] or LOC100381708 [GRMZM2G315931] or LOC103646419 [GRMZM2G112039] or LOC100381708 [GRMZM2G315931] or LOC103647210 [GRMZM2G175576] or LOC100501149 [GRMZM2G010152] or GRMZM2G123765 or LOC100501149 [GRMZM2G010152] or LOC100502454 [GRMZM2G150450] or LOC100501149 [GRMZM2G010152] or LOC100274413 [GRMZM2G144083] or LOC100501149 [GRMZM2G010152] or LOC103646092 [GRMZM2G143512] or LOC100501149 [GRMZM2G010152] or LOC103646419 [GRMZM2G112039] or LOC100501149 [GRMZM2G010152] or LOC103647210 [GRMZM2G175576] or GRMZM2G123765 or LOC100502454 [GRMZM2G150450] or GRMZM2G123765 or LOC100274413 [GRMZM2G144083] or GRMZM2G123765 or LOC103646092 [GRMZM2G143512] or GRMZM2G123765 or LOC103646419 [GRMZM2G112039] or GRMZM2G123765 or LOC103647210 [GRMZM2G175576] or LOC100502454 [GRMZM2G150450] or LOC100274413 [GRMZM2G144083] or LOC100502454 [GRMZM2G150450] or LOC103646092 [GRMZM2G143512] or LOC100502454 [GRMZM2G150450] or LOC103646419 [GRMZM2G112039] or LOC100502454 [GRMZM2G150450] or LOC103647210 [GRMZM2G175576] or LOC100274413 [GRMZM2G144083] or LOC103646092 [GRMZM2G143512] or LOC100274413 [GRMZM2G144083] or LOC103646419 [GRMZM2G112039] or LOC100274413 [GRMZM2G144083] or LOC103647210 [GRMZM2G175576] or LOC103646092 [GRMZM2G143512] or LOC103646419 [GRMZM2G112039] or LOC103646092 [GRMZM2G143512] or LOC103647210 [GRMZM2G175576] or LOC103646419 [GRMZM2G112039] or LOC103647210 [GRMZM2G175576]

Subsystem: Transport